A KEGG organism pathway
Organism: Clostridium botulinum F Langeland (Prokaryotes > Bacteria > Clostridia > Clostridium)
The steps and any description are KEGG's general ones. This genome's genes are matched to them by orthology.

Reaction sequence 1
1. Glycine + Lipoylprotein <=> [Protein]-S8-aminomethyldihydrolipoyllysine + CO2 (R03425, EC 1.4.4.2). Catalysed by glycine cleavage system P protein (glycine dehydrogenase) subunit 1: gcvPA (CLI_0767); glycine cleavage system P protein (glycine dehydrogenase) subunit 2: CLI_0768.
2. [Protein]-S8-aminomethyldihydrolipoyllysine + Tetrahydrofolate <=> Dihydrolipoylprotein + 5,10-Methylenetetrahydrofolate + Ammonia (R04125, EC 2.1.2.10). Catalysed by glycine cleavage system T protein (aminomethyltransferase): gcvT (CLI_0765).
3. Dihydrolipoylprotein <=> Lipoylprotein. Dihydrolipoylprotein + NAD+ <=> Lipoylprotein + NADH + H+ (R03815, EC 1.8.1.4). Catalysed by dihydrolipoyl dehydrogenase: acoL (CLI_1711), lpdA (CLI_0769).
4. From the substrate of step 2: Glycine + Tetrahydrofolate => Ammonia + 5,10-Methylenetetrahydrofolate. Glycine + Tetrahydrofolate + NAD+ <=> 5,10-Methylenetetrahydrofolate + Ammonia + CO2 + NADH + H+ (R01221, EC 1.4.1.27). Catalysed by glycine cleavage system P protein (glycine dehydrogenase) subunit 1: gcvPA; glycine cleavage system P protein (glycine dehydrogenase) subunit 2: CLI_0768; dihydrolipoyl dehydrogenase: acoL, lpdA; glycine cleavage system T protein (aminomethyltransferase): gcvT; glycine cleavage system H protein: gcvH (CLI_0766).

Further reactions
  [Dihydrolipoyllysine-residue acetyltransferase] S-acetyldihydrolipoyllysine => Acetyl-CoA + Enzyme N6-(dihydrolipoyl)lysine. Acetyl-CoA + Enzyme N6-(dihydrolipoyl)lysine <=> CoA + [Dihydrolipoyllysine-residue acetyltransferase] S-acetyldihydrolipoyllysine (R02569, EC 2.3.1.12). Catalysed by pyruvate dehydrogenase E2 component (dihydrolipoyllysine-residue acetyltransferase): acoC (CLI_1710).
  Enzyme N6-(dihydrolipoyl)lysine <=> Enzyme N6-(lipoyl)lysine. Enzyme N6-(dihydrolipoyl)lysine + NAD+ <=> Enzyme N6-(lipoyl)lysine + NADH + H+ (R07618, EC 1.8.1.4). Catalysed by dihydrolipoyl dehydrogenase: acoL, lpdA.
  (R)-Lipoate => Lipoyl-AMP. ATP + (R)-Lipoate <=> Diphosphate + Lipoyl-AMP (R07770, EC 6.3.1.20). Catalysed by lipoate---protein ligase: CLI_1712, CLI_0770.
  Octanoic acid => [Lipoyl-carrier protein E2]-N6-octanoyl-L-lysine. ATP + Octanoic acid + Lipoyl-carrier protein E2 <=> [Lipoyl-carrier protein E2]-N6-octanoyl-L-lysine + AMP + Diphosphate (R12429, EC 6.3.1.20). Catalysed by lipoate---protein ligase: CLI_1712, CLI_0770.
  (R)-Lipoate => Lipoylprotein. ATP + (R)-Lipoate + Glycine cleavage system H <=> Lipoylprotein + AMP + Diphosphate (R12433, EC 6.3.1.20). Catalysed by lipoate---protein ligase: CLI_1712, CLI_0770.
  Dihydrolipoate => Dihydrolipoyl-AMP. ATP + Dihydrolipoate <=> Dihydrolipoyl-AMP + Diphosphate (R12434). Catalysed by lipoate---protein ligase: CLI_1712, CLI_0770.
  (R)-Lipoate => Enzyme N6-(lipoyl)lysine. ATP + (R)-Lipoate + Lipoyl-carrier protein E2 <=> Enzyme N6-(lipoyl)lysine + AMP + Diphosphate (R12449, EC 6.3.1.20). Catalysed by lipoate---protein ligase: CLI_1712, CLI_0770.

This pathway is Lipoic acid metabolism - Clostridium botulinum F Langeland.
KEGG pathway cbf00785
Class: Metabolism > Metabolism of cofactors and vitamins

Modules complete in this genome
  Glycine cleavage system (M00621)
  Pyruvate oxidation, pyruvate => acetyl-CoA (M00307)
